One subsystem of AGORA2 Shigella flexneri K 272, a genome-scale metabolic model of Shigella flexneri K 272, version 2.01: 8 reactions and 12 genes.

reaction | equation | compartment | EC | gene rule | PMID
(5-Glutamyl)-peptide:amino-acid 5-glutamyltransferase | L-3-Cyanoalanine + L-glutamate + H+ <-> gamma-Glutamyl-beta-cyanoalanine + H2O | cytosol | 2.3.2.2 | SFK272_RS23625 | -
(5-Glutamyl)-peptide:amino-acid 5-glutamyltransferase | L-3-Cyanoalanine + L-glutamate + 2 H+ -> gamma-Glutamyl-3-aminopropiononitrile + CO2 + H2O | cytosol | 2.3.2.2 | SFK272_RS23625 | -
Alanyl Aminopeptidase (Cys-Gly) | L-cysteinylglycine + H2O -> L-cysteine + Glycine | cytosol | 3.4.11.1, 3.4.11.2, 3.4.11.23, 3.4.13.-, 3.4.13.18 | SFK272_RS02480 or SFK272_RS00975 or SFK272_RS06885 or SFK272_RS02910 or SFK272_RS05685 or SFK272_RS15985 or (SFK272_RS05685 or SFK272_RS01030) | -
Gamma-Glutamylcysteine Synthetase | ATP + L-cysteine + L-glutamate -> ADP + gamma-L-Glutamyl-L-cysteine + H+ + phosphate | cytosol | 6.3.2.2 | SFK272_RS16880 | -
Glutathione Synthetase | ATP + gamma-L-Glutamyl-L-cysteine + Glycine -> ADP + Reduced glutathione + H+ + phosphate | cytosol | 6.3.2.3 | SFK272_RS18115 | -
Glutathione Peroxidase | 2 Reduced glutathione + Hydrogen peroxide -> Oxidized glutathione + 2 H2O | cytosol | 1.11.1.9 | SFK272_RS10560 | -
glutathione disulfide reductase | 2 Reduced glutathione + NADP+ <-> Oxidized glutathione + H+ + NADPH | cytosol | 1.8.1.7 | SFK272_RS23280 | -
Gamma-glutamyltransferase | L-cysteinylglycine + L-glutamate -> Reduced glutathione + H2O | cytosol | 2.3.2.2 | SFK272_RS23625 | -

Subsystem: Glutathione metabolism